Glycerophospholipid metabolism in Acinetobacter baumannii AB TG2028 (part 2 of 2)
Subsystem of AGORA2 Acinetobacter baumannii AB TG2028, a genome-scale metabolic model of Acinetobacter baumannii AB TG2028, version 2.01. It holds 182 reactions and 24 genes.

reaction | equation | compartment | EC | gene rule | PMID
DASYNI14: isotetradecanoyl-phosphatidate cytidylyltransferase | CTP + H+ + 1,2-diisotetradecanoyl-sn-glycerol 3-phosphate (12-methyl-tridecanoyl, iso-C14) → CDP-1,2-diisotetradecanoylglycerol (12-methyl-tridecanoyl, iso-C14) + Diphosphate | cytosol | 2.7.7.41 | B775_RS0115870 | -
PGSAI14: isotetradecanoyl-CDPdiacylglycerolsn-glycerol-3-phosphate 3-phosphatidyltransferase | CDP-1,2-diisotetradecanoylglycerol (12-methyl-tridecanoyl, iso-C14) + Glycerol 3-phosphate → CMP + H+ + Phosphatidylglycerophosphate (12-methyltridecanoyl, iso-C14) | cytosol | 2.7.8.5 | B775_RS0104620 | -
PGPPI14: isotetradecanoyl-Phosphatidylglycerophosphate phosphohydrolase | H2O + Phosphatidylglycerophosphate (12-methyltridecanoyl, iso-C14) → Phosphatidylglycerol (12-methyltridecanoyl, iso-C14) + phosphate | cytosol | 3.1.3.27 | B775_RS0107100 | -
PSSAI14: isotetradecanoyl-CDPdiacylglycerol-serine O-phosphatidyltransferase | CDP-1,2-diisotetradecanoylglycerol (12-methyl-tridecanoyl, iso-C14) + L-serine → CMP + H+ + Phosphatidylserine (12-methyl-tridecanoyl, iso-C14) | cytosol | 2.7.8.8 | B775_RS0116150 | -
PSDI14: isotetradecanoyl-phosphatidylserine decarboxylase | H+ + Phosphatidylserine (12-methyl-tridecanoyl, iso-C14) → CO2 + Phosphatidylethanolamine (12-methyl-tridecanoyl, iso-C14) | cytosol | 4.1.1.65 | B775_RS0107160 | -
G3PATI15: isopentadecanoyl-glycerol-3-phosphate O-acyltransferase | Glycerol 3-phosphate + H+ + fa3coa,Iso-C15:0 CoA Isopentadecanoyl-CoA → 1-isopentadecanoyl-sn-glycerol 3-phosphate (13-methyl-tetradecanoyl, iso-C15) + CoA | cytosol | 2.3.1.15 | B775_RS0107950 | -
ACOAAGPATI15: isopentadecanoyl-1-acylglycerol-3-phosphate O-acyltransferase | 1-isopentadecanoyl-sn-glycerol 3-phosphate (13-methyl-tetradecanoyl, iso-C15) + fa3coa,Iso-C15:0 CoA Isopentadecanoyl-CoA → CoA + H+ + 1,2-diisopentadecanoyl-sn-glycerol 3-phosphate (13-methyl-tetradecanoyl, iso-C15) | cytosol | 2.3.1.51 | B775_RS0101350 or B775_RS0110460 | -
DASYNI15: isopentadecanoyl-phosphatidate cytidylyltransferase | CTP + H+ + 1,2-diisopentadecanoyl-sn-glycerol 3-phosphate (13-methyl-tetradecanoyl, iso-C15) → CDP-1,2-diisopentadecanoylglycerol (13-methyl-tetradecanoyl, iso-C15) + Diphosphate | cytosol | 2.7.7.41 | B775_RS0115870 | -
PGSAI15: isopentadecanoyl-CDPdiacylglycerolsn-glycerol-3-phosphate 3-phosphatidyltransferase | CDP-1,2-diisopentadecanoylglycerol (13-methyl-tetradecanoyl, iso-C15) + Glycerol 3-phosphate → CMP + H+ + Phosphatidylglycerophosphate (13-methyltetradecanoyl, iso-C15) | cytosol | 2.7.8.5 | B775_RS0104620 | -
PGPPI15: isopentadecanoyl-Phosphatidylglycerophosphate phosphohydrolase | H2O + Phosphatidylglycerophosphate (13-methyltetradecanoyl, iso-C15) → Phosphatidylglycerol (13-methyltetradecanoyl, iso-C15) + phosphate | cytosol | 3.1.3.27 | B775_RS0107100 | -
PSSAI15: isopentadecanoyl-CDPdiacylglycerol-serine O-phosphatidyltransferase | CDP-1,2-diisopentadecanoylglycerol (13-methyl-tetradecanoyl, iso-C15) + L-serine → CMP + H+ + Phosphatidylserine (13-methyl-tetradecanoyl, iso-C15) | cytosol | 2.7.8.8 | B775_RS0116150 | -
PSDI15: isopentadecanoyl-phosphatidylserine decarboxylase | H+ + Phosphatidylserine (13-methyl-tetradecanoyl, iso-C15) → CO2 + Phosphatidylethanolamine (13-methyl-tetradecanoyl, iso-C15) | cytosol | 4.1.1.65 | B775_RS0107160 | -
G3PATI16: isohexadecanoyl-glycerol-3-phosphate O-acyltransferase | Glycerol 3-phosphate + H+ + fa6coa,Iso-C16:0 CoA Isohexadecanoyl-CoA → 1-isohexadecanoyl-sn-glycerol 3-phosphate (14-methyl-pentadecanoyl, iso-C16) + CoA | cytosol | 2.3.1.15 | B775_RS0107950 | -
ACOAAGPATI16: isohexadecanoyl-1-acylglycerol-3-phosphate O-acyltransferase | 1-isohexadecanoyl-sn-glycerol 3-phosphate (14-methyl-pentadecanoyl, iso-C16) + fa6coa,Iso-C16:0 CoA Isohexadecanoyl-CoA → CoA + H+ + 1,2-diisohexadecanoyl-sn-glycerol 3-phosphate (14-methyl-pentadecanoyl, iso-C16) | cytosol | 2.3.1.51 | B775_RS0101350 or B775_RS0110460 | -
DASYNI16: isohexadecanoyl-phosphatidate cytidylyltransferase | CTP + H+ + 1,2-diisohexadecanoyl-sn-glycerol 3-phosphate (14-methyl-pentadecanoyl, iso-C16) → CDP-1,2-diisohexadecanoylglycerol (14-methyl-pentadecanoyl, iso-C16) + Diphosphate | cytosol | 2.7.7.41 | B775_RS0115870 | -
PGSAI16: isohexadecanoyl-CDPdiacylglycerolsn-glycerol-3-phosphate 3-phosphatidyltransferase | CDP-1,2-diisohexadecanoylglycerol (14-methyl-pentadecanoyl, iso-C16) + Glycerol 3-phosphate → CMP + H+ + Phosphatidylglycerophosphate (14-methylpentadecanoyl, iso-C16) | cytosol | 2.7.8.5 | B775_RS0104620 | -
PGPPI16: isohexadecanoyl-Phosphatidylglycerophosphate phosphohydrolase | H2O + Phosphatidylglycerophosphate (14-methylpentadecanoyl, iso-C16) → Phosphatidylglycerol (14-methylpentadecanoyl, iso-C16) + phosphate | cytosol | 3.1.3.27 | B775_RS0107100 | -
PSSAI16: isohexadecanoyl-CDPdiacylglycerol-serine O-phosphatidyltransferase | CDP-1,2-diisohexadecanoylglycerol (14-methyl-pentadecanoyl, iso-C16) + L-serine → CMP + H+ + Phosphatidylserine (14-methyl-pentadecanoyl, iso-C16) | cytosol | 2.7.8.8 | B775_RS0116150 | -
PSDI16: isohexadecanoyl-phosphatidylserine decarboxylase | H+ + Phosphatidylserine (14-methyl-pentadecanoyl, iso-C16) → CO2 + Phosphatidylethanolamine (14-methyl-pentadecanoyl, iso-C16) | cytosol | 4.1.1.65 | B775_RS0107160 | -
G3PATI17: isoheptadecanoyl-glycerol-3-phosphate O-acyltransferase | Glycerol 3-phosphate + fa11coa, Iso-C17:0 CoA Isoheptadecanoyl-CoA → 1-isoheptadecanoyl-sn-glycerol 3-phosphate (15-methyl-hexadecanoyl, iso-C17) + CoA | cytosol | 2.3.1.15 | B775_RS0107950 | -
ACOAAGPATI17: isoheptadecanoyl-1-acylglycerol-3-phosphate O-acyltransferase | 1-isoheptadecanoyl-sn-glycerol 3-phosphate (15-methyl-hexadecanoyl, iso-C17) + fa11coa, Iso-C17:0 CoA Isoheptadecanoyl-CoA → CoA + 1,2-diisoheptadecanoyl-sn-glycerol 3-phosphate (15-methyl-hexadecanoyl, iso-C17) | cytosol | 2.3.1.51 | B775_RS0110460 or B775_RS0101350 | -
DASYNI17: isoheptadecanoyl-phosphatidate cytidylyltransferase | CTP + H+ + 1,2-diisoheptadecanoyl-sn-glycerol 3-phosphate (15-methyl-hexadecanoyl, iso-C17) → CDP-1,2-diisoheptadecanoylglycerol (15-methyl-hexadecanoyl, iso-C17) + Diphosphate | cytosol | 2.7.7.41 | B775_RS0115870 | -
PGSAI17: isoheptadecanoyl-CDPdiacylglycerolsn-glycerol-3-phosphate 3-phosphatidyltransferase | CDP-1,2-diisoheptadecanoylglycerol (15-methyl-hexadecanoyl, iso-C17) + Glycerol 3-phosphate → CMP + H+ + Phosphatidylglycerophosphate (15-methyl-hexadecanoyl, iso-C17) | cytosol | 2.7.8.5 | B775_RS0104620 | -
PGPPI17: isoheptadecanoyl-Phosphatidylglycerophosphate phosphohydrolase | H2O + Phosphatidylglycerophosphate (15-methyl-hexadecanoyl, iso-C17) → Phosphatidylglycerol (15-methyl-hexadecanoyl, iso-C17) + phosphate | cytosol | 3.1.3.27 | B775_RS0107100 | -
PSSAI17: isoheptadecanoyl-CDPdiacylglycerol-serine O-phosphatidyltransferase | CDP-1,2-diisoheptadecanoylglycerol (15-methyl-hexadecanoyl, iso-C17) + L-serine → CMP + H+ + Phosphatidylserine (15-methyl-hexadecanoyl, iso-C17) | cytosol | 2.7.8.8 | B775_RS0116150 | -
PSDI17: isoheptadecanoyl-phosphatidylserine decarboxylase | H+ + Phosphatidylserine (15-methyl-hexadecanoyl, iso-C17) → CO2 + Phosphatidylethanolamine (15-methyl-hexadecanoyl, iso-C17) | cytosol | 4.1.1.65 | B775_RS0107160 | -
G3PD1: Glycerol-3-Phosphate Dehydrogenase (NAD) | Glycerol 3-phosphate + NAD+ ⇌ Dihydroxyacetone phosphate + H+ + NADH | cytosol | 1.1.1.94 | B775_RS0116375 | -
ALKP: Alkaline Phosphatase | Dihydroxyacetone phosphate + H2O → glycerone + phosphate | cytosol | 3.1.3.1 | B775_RS0104075 | -
G3PD2: glycerol-3-phosphate dehydrogenase (NADP) | Glycerol 3-phosphate + NADP+ → Dihydroxyacetone phosphate + H+ + NADPH | cytosol | 1.1.1.94 | B775_RS0116375 | -
G3PD5: glycerol-3-phosphate dehydrogenase (ubiquinone-8) | Glycerol 3-phosphate + Ubiquinone-8 → Dihydroxyacetone phosphate + Ubiquinol-8 | cytosol | 1.1.99.5 | B775_RS0103225 | -
G3PD6: glycerol-3-phosphate dehydrogenase (menaquinone-8) | Glycerol 3-phosphate + Menaquinone 8 → Dihydroxyacetone phosphate + Menaquinol 8 | cytosol | 1.1.99.5 | B775_RS0103225 | -
G3PD7: glycerol-3-phosphate dehydrogenase (demethylmenaquinone-8) | 2-Demethylmenaquinone 8 + Glycerol 3-phosphate → 2-Demethylmenaquinol 8 + Dihydroxyacetone phosphate | cytosol | 1.1.99.5 | B775_RS0103225 | -
G3PD8i: glycerol 3 phosphate dehydrogenase FAD irreversible | FAD + Glycerol 3-phosphate → Dihydroxyacetone phosphate + FADH2 | cytosol | - | B775_RS0103225 | -
PSSA140: Phosphatidylserine syntase (n-C14:0) | CDP-1,2-ditetradecanoylglycerol + L-serine → CMP + H+ + phosphatidylserine (ditetradecanoyl, n-C14:0) | cytosol | 2.7.8.8 | B775_RS0116150 | -
PSD140: Phosphatidylserine decarboxylase (n-C14:0) | H+ + phosphatidylserine (ditetradecanoyl, n-C14:0) → CO2 + phosphatidylethanolamine (ditetradecanoyl, n-C14:0) | cytosol | 4.1.1.65 | B775_RS0107160 | -
CHCOAL: 6-carboxyhexanoate-CoA ligase | ATP + CoA + Pimelate → AMP + Pimeloyl-CoA + Diphosphate | cytosol | 6.2.1.14 | - | -
DAGK120: diacylglycerol kinase (n-C12:0) | 1,2-Diacyl-sn-glycerol (didodecanoyl, n-C12:0) + ATP → ADP + H+ + 1,2-didodecanoyl-sn-glycerol 3-phosphate | cytosol | 2.7.1.107 | B775_RS0108310 | -
DAGK140: diacylglycerol kinase (n-C14:0) | 1,2-Diacyl-sn-glycerol (ditetradecanoyl, n-C14:0) + ATP → ADP + H+ + 1,2-ditetradecanoyl-sn-glycerol 3-phosphate | cytosol | 2.7.1.107 | B775_RS0108310 | -
DAGK141: diacylglycerol kinase (n-C14:1) | 1,2-Diacyl-sn-glycerol (ditetradec-7-enoyl, n-C14:1) + ATP → ADP + H+ + 1,2-ditetradec-7-enoyl-sn-glycerol 3-phosphate | cytosol | 2.7.1.107 | B775_RS0108310 | -
DAGK160: diacylglycerol kinase (n-C16:0) | 1,2-Diacyl-sn-glycerol (dihexadecanoyl, n-C16:0) + ATP → ADP + H+ + 1,2-dihexadecanoyl-sn-glycerol 3-phosphate | cytosol | 2.7.1.107 | B775_RS0108310 | -
DAGK161: diacylglycerol kinase (n-C16:1) | 1,2-Diacyl-sn-glycerol (dihexadec-9-enoyl, n-C16:1) + ATP → ADP + H+ + 1,2-dihexadec-9-enoyl-sn-glycerol 3-phosphate | cytosol | 2.7.1.107 | B775_RS0108310 | -
DAGK180: diacylglycerol kinase (n-C18:0) | 1,2-Diacyl-sn-glycerol (dioctadecanoyl, n-C18:0) + ATP → ADP + H+ + 1,2-dioctadecanoyl-sn-glycerol 3-phosphate | cytosol | 2.7.1.107 | B775_RS0108310 | -
DAGK181: diacylglycerol kinase (n-C18:1) | 1,2-Diacyl-sn-glycerol (dioctadec-11-enoyl, n-C18:1) + ATP → ADP + H+ + 1,2-dioctadec-11-enoyl-sn-glycerol 3-phosphate | cytosol | 2.7.1.107 | B775_RS0108310 | -
GPDDA1: Glycerophosphodiester Phosphodiesterase (Glycerophosphocholine) | sn-Glycero-3-phosphocholine + H2O → Choline + Glycerol 3-phosphate + H+ | cytosol | 3.1.4.2, 3.1.4.46 | B775_RS0102840 or B775_RS0108300 or B775_RS0109955 | -
IAHDGK: anteisoheptadecanoyl-Diacylglycerol kinase | 1,2-Dianteisoheptadecanoyl-sn-glycerol + ATP → ADP + H+ + 1,2-dianteisoheptadecanoyl-sn-glycerol 3-phosphate (14-methyl-hexadecanoyl, anteiso-C17) | cytosol | 2.7.1.107 | B775_RS0108310 | -
IAPDGK: anteisopentadecanoyl-Diacylglycerol kinase | 1,2-Dianteisopentadecanoyl-sn-glycerol + ATP → ADP + H+ + 1,2-dianteisopentadecanoyl-sn-glycerol 3-phosphate (12-methyl-tetradecanoyl, anteiso-C15) | cytosol | 2.7.1.107 | B775_RS0108310 | -
IHDGK: isoheptadecanoyl-Diacylglycerol kinase | 1,2-Diisoheptadecanoyl-sn-glycerol + ATP → ADP + H+ + 1,2-diisoheptadecanoyl-sn-glycerol 3-phosphate (15-methyl-hexadecanoyl, iso-C17) | cytosol | 2.7.1.107 | B775_RS0108310 | -
IHXDGK: isohexadecanoyl-Diacylglycerol kinase | 1,2-Diisohexadecanoyl-sn-glycerol + ATP → ADP + H+ + 1,2-diisohexadecanoyl-sn-glycerol 3-phosphate (14-methyl-pentadecanoyl, iso-C16) | cytosol | 2.7.1.107 | B775_RS0108310 | -
IPDGK: isopentadecanoyl-Diacylglycerol kinase | 1,2-Diisopentadecanoyl-sn-glycerol + ATP → ADP + H+ + 1,2-diisopentadecanoyl-sn-glycerol 3-phosphate (13-methyl-tetradecanoyl, iso-C15) | cytosol | 2.7.1.107 | B775_RS0108310 | -
ITDGK: isotetradecanoyl-Diacylglycerol kinase | 1,2-Diisotetradecanoyl-sn-glycerol + ATP → ADP + H+ + 1,2-diisotetradecanoyl-sn-glycerol 3-phosphate (12-methyl-tridecanoyl, iso-C14) | cytosol | 2.7.1.107 | B775_RS0108310 | -
LPLIPAL1E120: Lysophospholipase L1 (2-acylglycerophosphoethanolamine, n-C12:0) | 1-Acyl-sn-glycero-3-phosphoethanolamine (n-C12:0) + H2O → laurate + sn-Glycero-3-phosphoethanolamine + H+ | cytosol | 3.1.1.5 | B775_RS0113630 or B775_RS0116625 or B775_RS0116830 or B775_RS0103395 | -
GPDDA2: Glycerophosphodiester phosphodiesterase (Glycerophosphoethanolamine) | sn-Glycero-3-phosphoethanolamine + H2O → Ethanolamine + Glycerol 3-phosphate + H+ | cytosol | 3.1.4.46 | B775_RS0108300 or B775_RS0109955 or B775_RS0102840 | -
LPLIPAL1E140: Lysophospholipase L1 (2-acylglycerophosphoethanolamine, n-C14:0) | 1-Acyl-sn-glycero-3-phosphoethanolamine (n-C14:0) + H2O → sn-Glycero-3-phosphoethanolamine + H+ + tetradecanoate (n-C14:0) | cytosol | 3.1.1.5 | B775_RS0116830 or B775_RS0116625 or B775_RS0113630 or B775_RS0103395 | -
LPLIPAL1E141: Lysophospholipase L1 (2-acylglycerophosphoethanolamine, n-C14:1) | 1-Acyl-sn-glycero-3-phosphoethanolamine (n-C14:1) + H2O → sn-Glycero-3-phosphoethanolamine + H+ + tetradecenoate (n-C14:1) | cytosol | 3.1.1.5 | B775_RS0116625 or B775_RS0113630 or B775_RS0116830 or B775_RS0103395 | -
LPLIPAL1E160: Lysophospholipase L1 (2-acylglycerophosphoethanolamine, n-C16:0) | 1-Acyl-sn-glycero-3-phosphoethanolamine (n-C16:0) + H2O → sn-Glycero-3-phosphoethanolamine + H+ + Hexadecanoate (n-C16:0) | cytosol | 3.1.1.5 | B775_RS0113630 or B775_RS0116625 or B775_RS0116830 or B775_RS0103395 | -
LPLIPAL1E161: Lysophospholipase L1 (2-acylglycerophosphoethanolamine, n-C16:1) | 1-Acyl-sn-glycero-3-phosphoethanolamine (n-C16:1) + H2O → sn-Glycero-3-phosphoethanolamine + H+ + Hexadecenoate (n-C16:1) | cytosol | 3.1.1.5 | B775_RS0116830 or B775_RS0113630 or B775_RS0116625 or B775_RS0103395 | -
LPLIPAL1E180: Lysophospholipase L1 (2-acylglycerophosphoethanolamine, n-C18:0) | 1-Acyl-sn-glycero-3-phosphoethanolamine (n-C18:0) + H2O → sn-Glycero-3-phosphoethanolamine + H+ + octadecanoate (n-C18:0) | cytosol | 3.1.1.5 | B775_RS0116625 or B775_RS0113630 or B775_RS0116830 or B775_RS0103395 | -
LPLIPAL1E181: Lysophospholipase L1 (2-acylglycerophosphoethanolamine, n-C18:1) | 1-Acyl-sn-glycero-3-phosphoethanolamine (n-C18:1) + H2O → sn-Glycero-3-phosphoethanolamine + H+ + octadecenoate (n-C18:1) | cytosol | 3.1.1.5 | B775_RS0103395 or B775_RS0116625 or B775_RS0113630 or B775_RS0116830 | -
LPLIPAL1G120: Lysophospholipase L1 (2-acylglycerophosphoglycerol, n-C12:0) | 1-Acyl-sn-glycero-3-phosphoglycerol (n-C12:0) + H2O → laurate + Glycerophosphoglycerol + H+ | cytosol | 3.1.1.5 | B775_RS0103395 or B775_RS0113630 or B775_RS0116625 or B775_RS0116830 | -
GPDDA4: Glycerophosphodiester phosphodiesterase (Glycerophosphoglycerol) | Glycerophosphoglycerol + H2O → Glycerol 3-phosphate + Glycerol + H+ | cytosol | 3.1.4.46 | B775_RS0109955 or B775_RS0108300 or B775_RS0102840 | -
LPLIPAL1G140: Lysophospholipase L1 (2-acylglycerophosphoglycerol, n-C14:0) | 1-Acyl-sn-glycero-3-phosphoglycerol (n-C14:0) + H2O → Glycerophosphoglycerol + H+ + tetradecanoate (n-C14:0) | cytosol | 3.1.1.5 | B775_RS0103395 or B775_RS0116830 or B775_RS0116625 or B775_RS0113630 | -
LPLIPAL1G141: Lysophospholipase L1 (2-acylglycerophosphoglycerol, n-C14:1) | 1-Acyl-sn-glycero-3-phosphoglycerol (n-C14:1) + H2O → Glycerophosphoglycerol + H+ + tetradecenoate (n-C14:1) | cytosol | 3.1.1.5 | B775_RS0103395 or B775_RS0116830 or B775_RS0113630 or B775_RS0116625 | -
LPLIPAL1G160: Lysophospholipase L1 (2-acylglycerophosphoglycerol, n-C16:0) | 1-Acyl-sn-glycero-3-phosphoglycerol (n-C16:0) + H2O → Glycerophosphoglycerol + H+ + Hexadecanoate (n-C16:0) | cytosol | 3.1.1.5 | B775_RS0113630 or B775_RS0116625 or B775_RS0116830 or B775_RS0103395 | -
LPLIPAL1G161: Lysophospholipase L1 (2-acylglycerophosphoglycerol, n-C16:1) | 1-Acyl-sn-glycero-3-phosphoglycerol (n-C16:1) + H2O → Glycerophosphoglycerol + H+ + Hexadecenoate (n-C16:1) | cytosol | 3.1.1.5 | B775_RS0113630 or B775_RS0116625 or B775_RS0116830 or B775_RS0103395 | -
LPLIPAL1G180: Lysophospholipase L1 (2-acylglycerophosphoglycerol, n-C18:0) | 1-Acyl-sn-glycero-3-phosphoglycerol (n-C18:0) + H2O → Glycerophosphoglycerol + H+ + octadecanoate (n-C18:0) | cytosol | 3.1.1.5 | B775_RS0103395 or B775_RS0116830 or B775_RS0116625 or B775_RS0113630 | -
LPLIPAL1G181: Lysophospholipase L1 (2-acylglycerophosphoglycerol, n-C18:1) | 1-Acyl-sn-glycero-3-phosphoglycerol (n-C18:1) + H2O → Glycerophosphoglycerol + H+ + octadecenoate (n-C18:1) | cytosol | 3.1.1.5 | B775_RS0103395 or B775_RS0116830 or B775_RS0113630 or B775_RS0116625 | -
LPLIPAL2A120: Lysophospholipase L2 (2-acylglycerophosphotidate, n-C12:0) | 2-dodecanoyl-sn-glycerol 3-phosphate + H2O → laurate + Glycerol 3-phosphate + 2 H+ | cytosol | 3.1.1.5 | B775_RS0116830 or B775_RS0116625 or B775_RS0113630 or B775_RS0103395 | -
LPLIPAL2A140: Lysophospholipase L2 (2-acylglycerophosphotidate, n-C14:0) | 2-tetradecanoyl-sn-glycerol 3-phosphate + H2O → Glycerol 3-phosphate + 2 H+ + tetradecanoate (n-C14:0) | cytosol | 3.1.1.5 | B775_RS0116625 or B775_RS0113630 or B775_RS0116830 or B775_RS0103395 | -
LPLIPAL2A141: Lysophospholipase L2 (2-acylglycerophosphotidate, n-C14:1) | 2-tetradec-7-enoyl-sn-glycerol 3-phosphate + H2O → Glycerol 3-phosphate + 2 H+ + tetradecenoate (n-C14:1) | cytosol | 3.1.1.5 | B775_RS0116830 or B775_RS0116625 or B775_RS0113630 or B775_RS0103395 | -
LPLIPAL2A160: Lysophospholipase L2 (2-acylglycerophosphotidate, n-C16:0) | 2-hexadecanoyl-sn-glycerol 3-phosphate + H2O → Glycerol 3-phosphate + 2 H+ + Hexadecanoate (n-C16:0) | cytosol | 3.1.1.5 | B775_RS0103395 or B775_RS0116625 or B775_RS0113630 or B775_RS0116830 | -
LPLIPAL2A161: Lysophospholipase L2 (2-acylglycerophosphotidate, n-C16:1) | 2-hexadec-9-enoyl-sn-glycerol 3-phosphate + H2O → Glycerol 3-phosphate + 2 H+ + Hexadecenoate (n-C16:1) | cytosol | 3.1.1.5 | B775_RS0116625 or B775_RS0113630 or B775_RS0116830 or B775_RS0103395 | -
LPLIPAL2A180: Lysophospholipase L2 (2-acylglycerophosphotidate, n-C18:0) | 2-octadecanoyl-sn-glycerol 3-phosphate + H2O → Glycerol 3-phosphate + 2 H+ + octadecanoate (n-C18:0) | cytosol | 3.1.1.5 | B775_RS0116830 or B775_RS0113630 or B775_RS0116625 or B775_RS0103395 | -
LPLIPAL2A181: Lysophospholipase L2 (2-acylglycerophosphotidate, n-C18:1) | 2-octadec-11-enoyl-sn-glycerol 3-phosphate + H2O → Glycerol 3-phosphate + 2 H+ + octadecenoate (n-C18:1) | cytosol | 3.1.1.5 | B775_RS0103395 or B775_RS0116625 or B775_RS0113630 or B775_RS0116830 | -
LPLIPAL2E120: Lysophospholipase L2 (2-acylglycerophosphoethanolamine, n-C12:0) | 2-Acyl-sn-glycero-3-phosphoethanolamine (n-C12:0) + H2O → laurate + sn-Glycero-3-phosphoethanolamine + H+ | cytosol | 3.1.1.5 | B775_RS0116625 or B775_RS0113630 or B775_RS0116830 or B775_RS0103395 | -
LPLIPAL2E140: Lysophospholipase L2 (2-acylglycerophosphoethanolamine, n-C14:0) | 2-Acyl-sn-glycero-3-phosphoethanolamine (n-C14:0) + H2O → sn-Glycero-3-phosphoethanolamine + H+ + tetradecanoate (n-C14:0) | cytosol | 3.1.1.5 | B775_RS0103395 or B775_RS0116830 or B775_RS0113630 or B775_RS0116625 | -
LPLIPAL2E141: Lysophospholipase L2 (2-acylglycerophosphoethanolamine, n-C14:1) | 2-Acyl-sn-glycero-3-phosphoethanolamine (n-C14:1) + H2O → sn-Glycero-3-phosphoethanolamine + H+ + tetradecenoate (n-C14:1) | cytosol | 3.1.1.5 | B775_RS0116830 or B775_RS0113630 or B775_RS0116625 or B775_RS0103395 | -
LPLIPAL2E160: Lysophospholipase L2 (2-acylglycerophosphoethanolamine, n-C16:0) | 2-Acyl-sn-glycero-3-phosphoethanolamine (n-C16:0) + H2O → sn-Glycero-3-phosphoethanolamine + H+ + Hexadecanoate (n-C16:0) | cytosol | 3.1.1.5 | B775_RS0103395 or B775_RS0116830 or B775_RS0113630 or B775_RS0116625 | -
LPLIPAL2E161: Lysophospholipase L2 (2-acylglycerophosphoethanolamine, n-C16:1) | 2-Acyl-sn-glycero-3-phosphoethanolamine (n-C16:1) + H2O → sn-Glycero-3-phosphoethanolamine + H+ + Hexadecenoate (n-C16:1) | cytosol | 3.1.1.5 | B775_RS0113630 or B775_RS0116625 or B775_RS0116830 or B775_RS0103395 | -
LPLIPAL2E180: Lysophospholipase L2 (2-acylglycerophosphoethanolamine, n-C18:0) | 2-Acyl-sn-glycero-3-phosphoethanolamine (n-C18:0) + H2O → sn-Glycero-3-phosphoethanolamine + H+ + octadecanoate (n-C18:0) | cytosol | 3.1.1.5 | B775_RS0116625 or B775_RS0113630 or B775_RS0116830 or B775_RS0103395 | -
LPLIPAL2E181: Lysophospholipase L2 (2-acylglycerophosphoethanolamine, n-C18:1) | 2-Acyl-sn-glycero-3-phosphoethanolamine (n-C18:1) + H2O → sn-Glycero-3-phosphoethanolamine + H+ + octadecenoate (n-C18:1) | cytosol | 3.1.1.5 | B775_RS0103395 or B775_RS0116830 or B775_RS0113630 or B775_RS0116625 | -
LPLIPAL2G120: Lysophospholipase L2 (2-acylglycerophosphoglycerol, n-C12:0) | 2-Acyl-sn-glycero-3-phosphoglycerol (n-C12:0) + H2O → laurate + Glycerophosphoglycerol + H+ | cytosol | 3.1.1.5 | B775_RS0103395 or B775_RS0116625 or B775_RS0113630 or B775_RS0116830 | -
LPLIPAL2G140: Lysophospholipase L2 (2-acylglycerophosphoglycerol, n-C14:0) | 2-Acyl-sn-glycero-3-phosphoglycerol (n-C14:0) + H2O → Glycerophosphoglycerol + H+ + tetradecanoate (n-C14:0) | cytosol | 3.1.1.5 | B775_RS0103395 or B775_RS0113630 or B775_RS0116625 or B775_RS0116830 | -
LPLIPAL2G141: Lysophospholipase L2 (2-acylglycerophosphoglycerol, n-C14:1) | 2-Acyl-sn-glycero-3-phosphoglycerol (n-C14:1) + H2O → Glycerophosphoglycerol + H+ + tetradecenoate (n-C14:1) | cytosol | 3.1.1.5 | B775_RS0116625 or B775_RS0113630 or B775_RS0116830 or B775_RS0103395 | -
LPLIPAL2G160: Lysophospholipase L2 (2-acylglycerophosphoglycerol, n-C16:0) | 2-Acyl-sn-glycero-3-phosphoglycerol (n-C16:0) + H2O → Glycerophosphoglycerol + H+ + Hexadecanoate (n-C16:0) | cytosol | 3.1.1.5 | B775_RS0116625 or B775_RS0113630 or B775_RS0116830 or B775_RS0103395 | -
LPLIPAL2G161: Lysophospholipase L2 (2-acylglycerophosphoglycerol, n-C16:1) | 2-Acyl-sn-glycero-3-phosphoglycerol (n-C16:1) + H2O → Glycerophosphoglycerol + H+ + Hexadecenoate (n-C16:1) | cytosol | 3.1.1.5 | B775_RS0103395 or B775_RS0113630 or B775_RS0116625 or B775_RS0116830 | -
LPLIPAL2G180: Lysophospholipase L2 (2-acylglycerophosphoglycerol, n-C18:0) | 2-Acyl-sn-glycero-3-phosphoglycerol (n-C18:0) + H2O → Glycerophosphoglycerol + H+ + octadecanoate (n-C18:0) | cytosol | 3.1.1.5 | B775_RS0116830 or B775_RS0113630 or B775_RS0116625 or B775_RS0103395 | -
LPLIPAL2G181: Lysophospholipase L2 (2-acylglycerophosphoglycerol, n-C18:1) | 2-Acyl-sn-glycero-3-phosphoglycerol (n-C18:1) + H2O → Glycerophosphoglycerol + H+ + octadecenoate (n-C18:1) | cytosol | 3.1.1.5 | B775_RS0103395 or B775_RS0113630 or B775_RS0116625 or B775_RS0116830 | -